R_gnavus (DriesClose/Validation-PaRMMoSaHN): pyruvate fermentation to ethanol I
Organism: an organism or community that the file does not name
21 reactions and 11 genes.

1. Acetyl-CoA:formate C-acetyltransferase (rxn00157_c0), EC 2.3.1.54
   Pyruvate + CoA → Formate + Acetyl-CoA  (cytosol)
   Genes: BPNJPA_11925 or BPNJPA_12550

2. acetaldehyde:NAD+ oxidoreductase (CoA-acetylating) (rxn00171_c0), EC 1.2.1.10
   NAD + CoA + Acetaldehyde ⇌ H+ + NADH + Acetyl-CoA  (cytosol)
   Genes: BPNJPA_12530

3. Ethanol:NAD+ oxidoreductase (rxn00543_c0), EC 1.1.1.1
   NAD + Ethanol ⇌ H+ + NADH + Acetaldehyde  (cytosol)
   Genes: BPNJPA_00800

4. Glycerol:NAD+ oxidoreductase (rxn00763_c0), EC 1.1.1.1
   NAD + Glycerol ⇌ H+ + NADH + D-Glyceraldehyde  (cytosol)
   Genes: BPNJPA_00280 or BPNJPA_00800 or BPNJPA_09320 or BPNJPA_12300

5. butanal:NAD+ oxidoreductase (CoA-acylating) (rxn00869_c0), EC 1.2.1.57
   NAD + CoA + Butanal ⇌ H+ + NADH + Butyryl-CoA  (cytosol)
   Genes: BPNJPA_00800 or BPNJPA_12530

6. Retinol:NAD+ oxidoreductase (rxn01530_c0), EC 1.1.1.1
   NAD + Retinol ⇌ H+ + NADH + Retinal  (cytosol)
   Genes: BPNJPA_00800

7. Propane-1,3-diol:NAD+ 1-oxidoreductase (rxn01710_c0), EC 1.1.1.1
   H+ + NADH + Propanal ⇌ NAD + Optal  (cytosol)
   Genes: BPNJPA_00800 or BPNJPA_01710 or BPNJPA_07535 or BPNJPA_09015 or BPNJPA_12475

8. Phenylethylalcohol:NAD+ oxidoreductase (rxn01902_c0), EC 1.1.1.1
   NAD + 2-phenylethanol ⇌ H+ + NADH + alpha-Tolualdehyde  (cytosol)
   Genes: BPNJPA_00800

9. 4-Hydroxyphenylethanol:NAD+ oxidoreductase (rxn02996_c0), EC 1.1.1.1
   NAD + Tyrosol ⇌ H+ + NADH + 4-Hydroxyphenylacetaldehyde  (cytosol)
   Genes: BPNJPA_00800

10. rxn03282 (rxn03282_c0), EC 1.1.1.1
   NAD + 5beta-Cholestane-3alpha,7alpha,26-triol ⇌ H+ + NADH + 3alpha,7alpha-Dihydroxy-5beta-cholestan-26-al  (cytosol)
   Genes: BPNJPA_00800

11. 3,4-Dihydroxyphenylethyleneglycol:NAD+ oxidoreductase (rxn03333_c0), EC 1.1.1.1
   NAD + 3,4-Dihydroxyphenylethyleneglycol ⇌ H+ + NADH + 3,4-Dihydroxymandelaldehyde  (cytosol)
   Genes: BPNJPA_00800

12. 3-Methylbutanol:NAD(P) oxidoreductase (rxn03955_c0), EC 1.1.1.1
   NAD + Isoamyl alcohol ⇌ H+ + NADH + 3-Methylbutanal  (cytosol)
   Genes: BPNJPA_00800

13. 1-hydroxymethylnaphthalene:NAD+ oxidoreductase (rxn04726_c0), EC 1.1.1.1
   NAD + 1-Naphthalenemethanol ⇌ H+ + NADH + 1-Naphthaldehyde  (cytosol)
   Genes: BPNJPA_00800

14. (2-naphthyl)methanol:NAD+ oxidoreductase (rxn04736_c0), EC 1.1.1.1
   NAD + (2-Naphthyl)methanol ⇌ H+ + NADH + 2-Naphthaldehyde  (cytosol)
   Genes: BPNJPA_00800

15. propanoyl-CoA:formate C-propanoyltransferase (rxn04794_c0), EC 2.3.1.54
   CoA + 2-Oxobutyrate → Formate + Propionyl-CoA  (cytosol)
   Genes: BPNJPA_11925 or BPNJPA_12550

16. Trichloroethanol:NAD+ oxidoreductase (rxn04908_c0), EC 1.1.1.1
   H+ + NADH + Chloral hydrate → H2O + NAD + Trichloroethanol  (cytosol)
   Genes: BPNJPA_00800

17. alcophosphamide:NAD+ oxidoreductase (rxn11809_c0), EC 1.1.1.1
   H+ + NADH + Aldophosphamide ⇌ NAD + Alcophosphamide  (cytosol)
   Genes: BPNJPA_00800

18. 2-phenyl-1,3-propanediol monocarbamate:NAD+ oxidoreductase (rxn11834_c0), EC 1.1.1.1
   NAD + 2-Phenyl-1,3-propanediol monocarbamate ⇌ H+ + NADH + 3-Carbamoyl-2-phenylpropionaldehyde  (cytosol)
   Genes: BPNJPA_00800

19. 4-hydroxy-5-phenyltetrahydro-1,3-oxazin-2-one:NAD+ oxidoreductase (rxn11838_c0), EC 1.1.1.1
   NAD + 4-Hydroxy-5-phenyltetrahydro-1,3-oxazin-2-one ⇌ H+ + NADH + 5-Phenyl-1,3-oxazinane-2,4-dione  (cytosol)
   Genes: BPNJPA_00800

20. trans-3-Chloro-2-propene-1-ol:NAD+ oxidoreductase (rxn14054_c0), EC 1.1.1.1
   NAD + trans-3-Chloro-2-propene-1-ol ⇌ H+ + NADH + 3-Chloroallyl aldehyde  (cytosol)
   Genes: BPNJPA_00800

21. cis-3-Chloro-2-propene-1-ol:NAD+ oxidoreductase (rxn14089_c0), EC 1.1.1.1
   NAD + cis-3-Chloro-2-propene-1-ol ⇌ H+ + NADH + cis-3-Chloroallyl aldehyde  (cytosol)
   Genes: BPNJPA_00800

Genes: BPNJPA_11925, BPNJPA_12550, BPNJPA_12530, BPNJPA_00800, BPNJPA_00280, BPNJPA_09320, BPNJPA_12300, BPNJPA_01710, BPNJPA_07535, BPNJPA_09015, BPNJPA_12475